PWY-8279 in an organism or community that the file does not name
Subsystem of output (mishakula-group/BioEMMA_article), a genome-scale metabolic model of an organism or community that the file does not name. It holds 112 reactions and 14 genes.

reaction | equation | compartment | EC | gene rule | PMID
rxn00873_c0: Butanoate:CoA ligase (AMP-forming) | ATP + CoA + Butyrate → PPi + H+ + AMP + Butyryl-CoA | cytosol | 6.2.1.2, 6.2.1.3 | BJKHBEAE_00184 or BJKHBEAE_00287 or BJKHBEAE_01531 | -
rxn00947_c0: Palmitate:CoA ligase (AMP-forming) | ATP + CoA + Palmitate → PPi + H+ + AMP + Palmitoyl-CoA | cytosol | 6.2.1.2, 6.2.1.3 | BJKHBEAE_00184 or BJKHBEAE_00287 or BJKHBEAE_01531 | -
rxn05247_c0: FACOAL140(ISO) | ATP + CoA + fa1 → PPi + AMP + fa1coa | cytosol | 6.2.1.2, 6.2.1.3 | BJKHBEAE_00184 or BJKHBEAE_00287 or BJKHBEAE_01531 | -
rxn05248_c0: FACOAL150(anteiso) | ATP + CoA + fa4 → PPi + AMP + fa4coa | cytosol | 6.2.1.2, 6.2.1.3 | BJKHBEAE_00184 or BJKHBEAE_00287 or BJKHBEAE_01531 | -
rxn05249_c0: FACOAL150(ISO) | ATP + CoA + fa3 → PPi + AMP + fa3coa | cytosol | 6.2.1.2, 6.2.1.3 | BJKHBEAE_00184 or BJKHBEAE_00287 or BJKHBEAE_01531 | -
rxn05250_c0: FACOAL160(ISO) | ATP + CoA + fa6 → PPi + AMP + fa6coa | cytosol | 6.2.1.2, 6.2.1.3 | BJKHBEAE_00184 or BJKHBEAE_00287 or BJKHBEAE_01531 | -
rxn05251_c0: FACOAL170(anteiso) | ATP + CoA + fa12 → PPi + AMP + fa12coa | cytosol | 6.2.1.2, 6.2.1.3 | BJKHBEAE_00184 or BJKHBEAE_00287 or BJKHBEAE_01531 | -
rxn05252_c0: FACOAL170(ISO) | ATP + CoA + fa11 → PPi + AMP + fa11coa | cytosol | 6.2.1.2, 6.2.1.3 | BJKHBEAE_00184 or BJKHBEAE_00287 or BJKHBEAE_01531 | -
rxn05329_c0: (3R)-3-Hydroxybutanoyl-[acyl-carrier-protein] hydro-lyase | (R)-3-Hydroxybutanoyl-[acyl-carrier protein] → H2O + But-2-enoyl-[acyl-carrier protein] | cytosol | 4.2.1.59 | BJKHBEAE_00449 or BJKHBEAE_01671 | -
rxn05353_c0: Butyryl-[acyl-carrier protein]:malonyl-CoA C-acyltransferase(decarboxylating, oxoacyl- and enoyl-reducing and thioester-hydrolysing) | H+ + NADPH + But-2-enoyl-[acyl-carrier protein] → NADP + Butyryl-ACP | cytosol | 1.3.1.10, 1.3.1.104, 1.3.1.39 | BJKHBEAE_02911 | -
rxn05346_c0: butyryl-[acyl-carrier protein]:malonyl-[acyl-carrier-protein] C-acyltransferase (decarboxylating) | H+ + Butyryl-ACP + Malonyl-acyl-carrierprotein- → CO2 + 3-Oxohexanoyl-[acp] + ACP | cytosol | 2.3.1.179, 2.3.1.41 | BJKHBEAE_00184 or BJKHBEAE_00287 or BJKHBEAE_00933 or BJKHBEAE_00981 or BJKHBEAE_01364 or BJKHBEAE_01368 or BJKHBEAE_01531 | -
rxn05337_c0: (3R)-3-Hydroxyhexanoyl-[acyl-carrier-protein]:NADP+ oxidoreductase | NADP + D-3-Hydroxyhexanoyl-[acp] ⇌ H+ + NADPH + 3-Oxohexanoyl-[acp] | cytosol | 1.1.1.100 | BJKHBEAE_00184 or BJKHBEAE_00287 or BJKHBEAE_00933 or BJKHBEAE_01366 or BJKHBEAE_01531 | -
rxn07981_c0: 3-hydroxyacyl-[acyl-carrier-protein] dehydratase (n-C4:0) | (R)-3-Hydroxyacyl-[acyl-carrier protein] ⇌ H2O + But-2-enoyl-[acyl-carrier protein] | cytosol | 4.2.1.59 | BJKHBEAE_00449 or BJKHBEAE_01671 | -
rxn05330_c0: (3R)-3-Hydroxybutanoyl-[acyl-carrier-protein] hydro-lyase | D-3-Hydroxyhexanoyl-[acp] ⇌ H2O + (2E)-Hexenoyl-[acp] | cytosol | 4.2.1.59 | BJKHBEAE_00184 or BJKHBEAE_00287 or BJKHBEAE_00449 or BJKHBEAE_00933 or BJKHBEAE_01531 or BJKHBEAE_01671 | -
rxn05357_c0: Hexanoyl-[acyl-carrier protein]:oxoacyl- and enoyl-reducing and thioester-hydrolysing) | H+ + NADPH + (2E)-Hexenoyl-[acp] → NADP + Hexanoyl-ACP | cytosol | 1.3.1.10, 1.3.1.104, 1.3.1.39 | BJKHBEAE_00184 or BJKHBEAE_00287 or BJKHBEAE_00933 or BJKHBEAE_01531 or BJKHBEAE_02911 | -
rxn05350_c0: hexanoyl-[acyl-carrier protein]:malonyl-[acyl-carrier-protein] C-acyltransferase (decarboxylating) | H+ + Hexanoyl-ACP + Malonyl-acyl-carrierprotein- → CO2 + 3-oxooctanoyl-acp + ACP | cytosol | 2.3.1.179, 2.3.1.41 | BJKHBEAE_00184 or BJKHBEAE_00287 or BJKHBEAE_00933 or BJKHBEAE_00981 or BJKHBEAE_01364 or BJKHBEAE_01368 or BJKHBEAE_01531 | -
rxn05341_c0: (3R)-3-Hydroxyoctanoyl-[acyl-carrier-protein]:NADP+ oxidoreductase | NADP + (R)-3-Hydroxyoctanoyl-[acyl-carrier protein] ⇌ H+ + NADPH + 3-oxooctanoyl-acp | cytosol | 1.1.1.100 | BJKHBEAE_00184 or BJKHBEAE_00287 or BJKHBEAE_00933 or BJKHBEAE_01366 or BJKHBEAE_01531 | -
rxn05332_c0: (3R)-3-Hydroxypalmitoyl-[acyl-carrier-protein] hydro-lyase | R-3-hydroxypalmitoyl-acyl-carrierprotein- ⇌ H2O + (2E)-Hexadecenoyl-[acp] | cytosol | 4.2.1.59 | BJKHBEAE_00184 or BJKHBEAE_00287 or BJKHBEAE_00449 or BJKHBEAE_00933 or BJKHBEAE_01531 or BJKHBEAE_01671 | -
rxn05354_c0: Hexadecanoyl-[acyl-carrier protein:malonyl-CoA C-acyltransferase(decarboxylating, oxoacyl- and enoyl-reducing and thioester-hydrolysing) | H+ + NADPH + (2E)-Hexadecenoyl-[acp] → NADP + hexadecanoyl-acp | cytosol | 1.3.1.10, 1.3.1.104, 1.3.1.39 | BJKHBEAE_00184 or BJKHBEAE_00287 or BJKHBEAE_00933 or BJKHBEAE_01531 or BJKHBEAE_02911 | -
rxn08393_c0: trans hexadecenoyl-[acp] reductase (NADPH, B-specific) | H+ + NADPH + (2E)-Hexadecenoyl-[acp] ⇌ NADP + Palmitoyl-ACP | cytosol | 1.3.1.10, 1.3.1.104, 1.3.1.39 | BJKHBEAE_02911 | -
rxn08001_c0: 3-oxoacyl-[acyl-carrier-protein] synthase (n-C18:0) | H+ + Malonyl-acyl-carrierprotein- + Palmitoyl-ACP → CO2 + ACP + 3-Oxooctadecanoyl-[acyl-carrier protein] | cytosol | 2.3.1.179, 2.3.1.41 | BJKHBEAE_00981 or BJKHBEAE_01368 | -
rxn07992_c0: 3-oxoacyl-[acyl-carrier-protein] reductase (n-C18:0) | H+ + NADPH + 3-Oxooctadecanoyl-[acyl-carrier protein] ⇌ NADP + R-3-Hydroxyoctadecanoyl-acyl-carrierprotein- | cytosol | 1.1.1.100 | BJKHBEAE_01366 | -
rxn07979_c0: 3-hydroxyacyl-[acyl-carrier-protein] dehydratase (n-C18:0) | R-3-Hydroxyoctadecanoyl-acyl-carrierprotein- → H2O + trans-octadec-2-enoyl-[acyl-carrier protein] | cytosol | 4.2.1.59 | BJKHBEAE_00449 or BJKHBEAE_01671 | -
rxn05334_c0: (3R)-3-Hydroxybutanoyl-[acyl-carrier-protein] hydro-lyase | (R)-3-Hydroxyoctanoyl-[acyl-carrier protein] → H2O + (2E)-Octenoyl-[acp] | cytosol | 4.2.1.59 | BJKHBEAE_00184 or BJKHBEAE_00287 or BJKHBEAE_00449 or BJKHBEAE_00933 or BJKHBEAE_01531 or BJKHBEAE_01671 | -
rxn05352_c0: Octanoyl-[acyl-carrier protein]:malonyl-CoA C-acyltransferase(decarboxylating, oxoacyl- and enoyl-reducing and thioester-hydrolysing) | H+ + NADPH + (2E)-Octenoyl-[acp] → NADP + Octanoyl-ACP | cytosol | 1.3.1.10, 1.3.1.104, 1.3.1.39 | BJKHBEAE_00184 or BJKHBEAE_00287 or BJKHBEAE_00933 or BJKHBEAE_01531 or BJKHBEAE_02911 | -
rxn05343_c0: Octanoyl-[acyl-carrier protein]:malonyl-[acyl-carrier-protein] C-acyltransferase (decarboxylating) | H+ + Octanoyl-ACP + Malonyl-acyl-carrierprotein- → CO2 + 3-oxodecanoyl-acp + ACP | cytosol | 2.3.1.179, 2.3.1.41 | BJKHBEAE_00184 or BJKHBEAE_00287 or BJKHBEAE_00933 or BJKHBEAE_00981 or BJKHBEAE_01364 or BJKHBEAE_01368 or BJKHBEAE_01531 | -
rxn05338_c0: (3R)-3-Hydroxydecanoyl-[acyl-carrier-protein]:NADP+ oxidoreductase | H+ + NADPH + 3-oxodecanoyl-acp → NADP + (R)-3-Hydroxydecanoyl-[acyl-carrier protein] | cytosol | 1.1.1.100 | BJKHBEAE_00184 or BJKHBEAE_00287 or BJKHBEAE_00933 or BJKHBEAE_01366 or BJKHBEAE_01531 | -
rxn05333_c0: (3R)-3-Hydroxybutanoyl-[acyl-carrier-protein] hydro-lyase | (R)-3-Hydroxydecanoyl-[acyl-carrier protein] ⇌ H2O + (2E)-Decenoyl-[acp] | cytosol | 4.2.1.59 | BJKHBEAE_00184 or BJKHBEAE_00287 or BJKHBEAE_00449 or BJKHBEAE_00933 or BJKHBEAE_01531 or BJKHBEAE_01671 | -
rxn05356_c0: Decanoyl-[acyl-carrier protein]:malonyl-CoA C-acyltransferase(decarboxylating, oxoacyl- and enoyl-reducing and thioester-hydrolysing) | H+ + NADPH + (2E)-Decenoyl-[acp] → NADP + Decanoyl-ACP | cytosol | 1.3.1.10, 1.3.1.104, 1.3.1.39 | BJKHBEAE_00184 or BJKHBEAE_00287 or BJKHBEAE_00933 or BJKHBEAE_01531 or BJKHBEAE_02911 | -
rxn05348_c0: Decanoyl-[acyl-carrier protein]:malonyl-[acyl-carrier-protein] C-acyltransferase (decarboxylating) | H+ + Decanoyl-ACP + Malonyl-acyl-carrierprotein- → CO2 + 3-oxododecanoyl-acp + ACP | cytosol | 2.3.1.179, 2.3.1.41 | BJKHBEAE_00184 or BJKHBEAE_00287 or BJKHBEAE_00933 or BJKHBEAE_00981 or BJKHBEAE_01364 or BJKHBEAE_01368 or BJKHBEAE_01531 | -
rxn05340_c0: (3R)-3-Hydroxydodecanoyl-[acyl-carrier-protein]:NADP+ oxidoreductase | NADP + D-3-Hydroxydodecanoyl-[acp] ⇌ H+ + NADPH + 3-oxododecanoyl-acp | cytosol | 1.1.1.100 | BJKHBEAE_00184 or BJKHBEAE_00287 or BJKHBEAE_00933 or BJKHBEAE_01366 or BJKHBEAE_01531 | -
rxn08433_c0: fatty-acyl-ACP hydrolase | H2O + Decanoyl-ACP → H+ + ACP + Decanoate | cytosol | 3.1.2.14 | BJKHBEAE_02559 | -
rxn09453_c0: fatty-acid--CoA ligase (decanoate), peroxisomal | ATP + CoA + Decanoate → PPi + H+ + AMP + Decanoyl-CoA | cytosol | 6.2.1.2, 6.2.1.3 | BJKHBEAE_00184 or BJKHBEAE_00287 or BJKHBEAE_01531 | -
rxn08438_c0: fatty-acyl-ACP hydrolase | H2O + Octanoyl-ACP → H+ + ACP + octanoate | cytosol | 3.1.2.14 | BJKHBEAE_02559 | -
rxn09444_c0: octanoyl-CoA ligase | ATP + CoA + octanoate → PPi + H+ + AMP + Octanoyl-CoA | cytosol | 6.2.1.2, 6.2.1.3 | BJKHBEAE_00184 or BJKHBEAE_00287 or BJKHBEAE_01531 | -
rxn05335_c0: (3R)-3-Hydroxypalmitoyl-[acyl-carrier-protein] hydro-lyase | HMA ⇌ H2O + (2E)-Tetradecenoyl-[acp] | cytosol | 4.2.1.59 | BJKHBEAE_00184 or BJKHBEAE_00287 or BJKHBEAE_00449 or BJKHBEAE_00933 or BJKHBEAE_01531 or BJKHBEAE_01671 | -
rxn05351_c0: Tetradecanoyl-[acyl-carrier protein]:malonyl-CoA C-acyltransferase(decarboxylating, oxoacyl- and enoyl-reducing and thioester-hydrolysing) | H+ + NADPH + (2E)-Tetradecenoyl-[acp] → NADP + Myristoyl-ACP | cytosol | 1.3.1.10, 1.3.1.104, 1.3.1.39 | BJKHBEAE_00184 or BJKHBEAE_00287 or BJKHBEAE_00933 or BJKHBEAE_01531 or BJKHBEAE_02911 | -
rxn05344_c0: Tetradecanoyl-[acyl-carrier protein]:malonyl-[acyl-carrier-protein] C-acyltransferase (decarboxylating) | H+ + Myristoyl-ACP + Malonyl-acyl-carrierprotein- → CO2 + 3-oxohexadecanoyl-acp + ACP | cytosol | 2.3.1.179, 2.3.1.41 | BJKHBEAE_00184 or BJKHBEAE_00287 or BJKHBEAE_00933 or BJKHBEAE_00981 or BJKHBEAE_01364 or BJKHBEAE_01368 or BJKHBEAE_01531 | -
rxn05336_c0: (3R)-3-Hydroxypalmitoyl-[acyl-carrier-protein]:NADP+ oxidoreductase | NADP + R-3-hydroxypalmitoyl-acyl-carrierprotein- ⇌ H+ + NADPH + 3-oxohexadecanoyl-acp | cytosol | 1.1.1.100 | BJKHBEAE_00184 or BJKHBEAE_00287 or BJKHBEAE_00933 or BJKHBEAE_01366 or BJKHBEAE_01531 | -
rxn08434_c0: fatty-acyl-ACP hydrolase | H2O + Myristoyl-ACP → H+ + ACP + Myristic acid | cytosol | 3.1.2.14 | BJKHBEAE_02559 | -
rxn05736_c0: acyl-coenzyme A ligase | ATP + CoA + Myristic acid → PPi + H+ + AMP + Myristoyl-CoA | cytosol | 6.2.1.2, 6.2.1.3 | BJKHBEAE_00184 or BJKHBEAE_00287 or BJKHBEAE_01531 | -
rxn05339_c0: (3R)-3-Hydroxybutanoyl-[acyl-carrier protein]:NADP+ oxidoreductase | NADP + (R)-3-Hydroxybutanoyl-[acyl-carrier protein] ⇌ H+ + NADPH + Acetoacetyl-ACP | cytosol | 1.1.1.100 | BJKHBEAE_00184 or BJKHBEAE_00287 or BJKHBEAE_00933 or BJKHBEAE_01366 or BJKHBEAE_01531 | -
rxn05342_c0: (3R)-3-Hydroxytetradecanoyl-[acyl-carrier-protein]:NADP+ oxidoreductase | NADP + HMA ⇌ H+ + NADPH + 3-oxotetradecanoyl-acp | cytosol | 1.1.1.100 | BJKHBEAE_00184 or BJKHBEAE_00287 or BJKHBEAE_00933 or BJKHBEAE_01366 or BJKHBEAE_01531 | -
rxn05347_c0: Acyl-[acyl-carrier-protein]:malonyl-[acyl-carrier-protein] C-acyltransferase (decarboxylating) | H+ + Malonyl-acyl-carrierprotein- + Acetyl-ACP → CO2 + Acetoacetyl-ACP + ACP | cytosol | 2.3.1.179, 2.3.1.41 | BJKHBEAE_00184 or BJKHBEAE_00287 or BJKHBEAE_00933 or BJKHBEAE_00981 or BJKHBEAE_01364 or BJKHBEAE_01368 or BJKHBEAE_01531 | -
rxn05355_c0: Dodecanoyl-[acyl-carrier protein]: malonyl-CoA C-acyltransferase(decarboxylating, oxoacyl- and enoyl-reducing and thioester-hydrolysing) | H+ + NADPH + (2E)-Dodecenoyl-[acp] → NADP + Dodecanoyl-ACP | cytosol | 1.3.1.10, 1.3.1.104, 1.3.1.39 | BJKHBEAE_00184 or BJKHBEAE_00287 or BJKHBEAE_00933 or BJKHBEAE_01531 or BJKHBEAE_02911 | -
rxn05345_c0: dodecanoyl-[acyl-carrier-protein]:malonyl-[acyl-carrier-protein] C-acyltransferase (decarboxylating) | H+ + Dodecanoyl-ACP + Malonyl-acyl-carrierprotein- → CO2 + 3-oxotetradecanoyl-acp + ACP | cytosol | 2.3.1.179, 2.3.1.41 | BJKHBEAE_00184 or BJKHBEAE_00287 or BJKHBEAE_00933 or BJKHBEAE_00981 or BJKHBEAE_01364 or BJKHBEAE_01368 or BJKHBEAE_01531 | -
rxn06556_c0: Dodecanoyl-[acyl-carrier-protein] hydrolase | H2O + Dodecanoyl-ACP → H+ + ACP + ddca | cytosol | 3.1.2.14 | BJKHBEAE_02549 or BJKHBEAE_02559 or BJKHBEAE_03895 | -
rxn09452_c0: acyl-coenzyme A ligase | ATP + CoA + ddca → PPi + H+ + AMP + Lauroyl-CoA | cytosol | 6.2.1.2, 6.2.1.3 | BJKHBEAE_00184 or BJKHBEAE_00287 or BJKHBEAE_01531 | -
rxn05360_c0: 4-methyl-3-oxo-hexanoyl-ACP:NADP+ oxidoreductase | H+ + NADPH + 4-methyl-3-oxo-hexanoyl-ACP ⇌ NADP + 4-methyl-3-hydroxy-hexanoyl-ACP | cytosol | 1.1.1.100 | BJKHBEAE_01366 | -
rxn05364_c0: 6-methyl-3-oxo-octanoyl-ACP:NADP+ oxidoreductase | H+ + NADPH + 6-methyl-3-oxo-octanoyl-ACP ⇌ NADP + 6-methyl-3-hydroxy-octanoyl-ACP | cytosol | 1.1.1.100 | BJKHBEAE_01366 | -
rxn05368_c0: 8-methyl-3-oxo-decanoyl-ACP:NADP+ oxidoreductase | H+ + NADPH + 8-methyl-3-oxo-decanoyl-ACP ⇌ NADP + 8-methyl-3-hydroxy-decanoyl-ACP | cytosol | 1.1.1.100 | BJKHBEAE_01366 | -
rxn05372_c0: 10-methyl-3-oxo-dodecanoyl-ACP:NADP+ oxidoreductase | H+ + NADPH + 10-methyl-3-oxo-dodecanoyl-ACP ⇌ NADP + 10-methyl-3-hydroxy-dodecanoyl-ACP | cytosol | 1.1.1.100 | BJKHBEAE_01366 | -
rxn05376_c0: 12-methyl-3-oxo-tetra-decanoyl-ACP:NADP+ oxidoreductase | H+ + NADPH + 12-methyl-3-oxo-tetra-decanoyl-ACP ⇌ NADP + 12-methyl-3-hydroxy-tetra-decanoyl-ACP | cytosol | 1.1.1.100 | BJKHBEAE_01366 | -
rxn05380_c0: 14-methyl-3-oxo-hexa-decanoyl-ACP:NADP+ oxidoreductase | H+ + NADPH + 14-methyl-3-oxo-hexa-decanoyl-ACP ⇌ NADP + 14-methyl-3-hydroxy-hexa-decanoyl-ACP | cytosol | 1.1.1.100 | BJKHBEAE_01366 | -
rxn05385_c0: 5-methyl-3-oxo-hexanoyl-ACP:NADP+ oxidoreductase | H+ + NADPH + 5-methyl-3-oxo-hexanoyl-ACP ⇌ NADP + 5-methyl-3-hydroxy-hexanoyl-ACP | cytosol | 1.1.1.100 | BJKHBEAE_01366 | -
rxn05389_c0: 7-methyl-3-oxo-octanoyl-ACP:NADP+ oxidoreductase | H+ + NADPH + 7-methyl-3-oxo-octanoyl-ACP ⇌ NADP + 7-methyl-3-hydroxy-octanoyl-ACP | cytosol | 1.1.1.100 | BJKHBEAE_01366 | -
rxn05393_c0: 9-methyl-3-oxo-decanoyl-ACP:NADP+ oxidoreductase | H+ + NADPH + 9-methyl-3-oxo-decanoyl-ACP ⇌ NADP + 9-methyl-3-hydroxy-decanoyl-ACP | cytosol | 1.1.1.100 | BJKHBEAE_01366 | -
rxn05397_c0: 11-methyl-3-oxo-dodecanoyl-ACP:NADP+ oxidoreductase | H+ + NADPH + 11-methyl-3-oxo-dodecanoyl-ACP ⇌ NADP + 11-methyl-3-hydroxy-dodecanoyl-ACP | cytosol | 1.1.1.100 | BJKHBEAE_01366 | -
rxn05401_c0: 13-methyl-3-oxo-tetra-decanoyl-ACP:NADP+ oxidoreductase | H+ + NADPH + 13-methyl-3-oxo-tetra-decanoyl-ACP ⇌ NADP + 13-methyl-3-hydroxy-tetra-decanoyl-ACP | cytosol | 1.1.1.100 | BJKHBEAE_01366 | -
rxn05405_c0: 15-methyl-3-oxo-hexa-decanoyl-ACP:NADP+ oxidoreductase | H+ + NADPH + 15-methyl-3-oxo-hexa-decanoyl-ACP ⇌ NADP + 15-methyl-3-hydroxy-hexa-decanoyl-ACP | cytosol | 1.1.1.100 | BJKHBEAE_01366 | -
rxn05410_c0: 4-methyl-3-oxo-pentanoyl-ACP:NADP+ oxidoreductase | H+ + NADPH + 4-methyl-3-oxo-pentanoyl-ACP ⇌ NADP + 4-methyl-3-hydroxy-pentanoyl-ACP | cytosol | 1.1.1.100 | BJKHBEAE_01366 | -
rxn05414_c0: 6-methyl-3-oxo-heptanoyl-ACP:NADP+ oxidoreductase | H+ + NADPH + 6-methyl-3-oxo-heptanoyl-ACP ⇌ NADP + 6-methyl-3-hydroxy-heptanoyl-ACP | cytosol | 1.1.1.100 | BJKHBEAE_01366 | -
rxn05418_c0: 8-methyl-3-oxo-nonanoyl-ACP:NADP+ oxidoreductase | H+ + NADPH + 8-methyl-3-oxo-nonanoyl-ACP ⇌ NADP + 8-methyl-3-hydroxy-nonanoyl-ACP | cytosol | 1.1.1.100 | BJKHBEAE_01366 | -
rxn05422_c0: 10-methyl-3-oxo-undecanoyl-ACP:NADP+ oxidoreductase | H+ + NADPH + 10-methyl-3-oxo-undecanoyl-ACP ⇌ NADP + 10-methyl-3-hydroxy-undecanoyl-ACP | cytosol | 1.1.1.100 | BJKHBEAE_01366 | -
rxn05426_c0: 12-methyl-3-oxo-tridecanoyl-ACP:NADP+ oxidoreductase | H+ + NADPH + 12-methyl-3-oxo-tridecanoyl-ACP ⇌ NADP + 12-methyl-3-hydroxy-tridecanoyl-ACP | cytosol | 1.1.1.100 | BJKHBEAE_01366 | -
rxn05430_c0: 14-methyl-3-oxo-pentadecanoyl-ACP:NADP+ oxidoreductase | H+ + NADPH + 14-methyl-3-oxo-pentadecanoyl-ACP ⇌ NADP + 14-methyl-3-hydroxy-pentadecanoyl-ACP | cytosol | 1.1.1.100 | BJKHBEAE_01366 | -
rxn05461_c0: 3-Hydroxyoctodecanoyl-ACP:NADP+ oxidoreductase | H+ + NADPH + 3-Oxooctodecanoyl-ACP ⇌ NADP + 3-Hydroxyoctodecanoyl-ACP | cytosol | 1.1.1.100 | BJKHBEAE_01366 | -
rxn05995_c0: Acyl-[acyl-carrier protein]:NADP+ oxidoreductase (A-specific) | H+ + NADPH + trans-2,3-Dehydroacyl-[acyl-carrier protein] → NADP + Acyl-[acyl-carrier protein] | cytosol | 1.3.1.10, 1.3.1.104, 1.3.1.39 | BJKHBEAE_02911 | -
rxn06698_c0: (3R)-3-Hydroxypalmitoyl-[acyl-carrier protein] hydro-lyase | R-3-hydroxypalmitoyl-acyl-carrierprotein- ⇌ H2O + 2-Hexadecenoyl-[acyl-carrier protein] | cytosol | 4.2.1.59 | BJKHBEAE_00449 or BJKHBEAE_01671 | -
rxn07997_c0: 3-oxoacyl-[acyl-carrier-protein] synthase (n-C12:1) | H+ + Malonyl-acyl-carrierprotein- + cis-dec-3-enoyl-[acyl-carrier protein] → CO2 + ACP + 3-oxo-cis-dodec-5-enoyl-[acyl-carrier protein] | cytosol | 2.3.1.179, 2.3.1.41 | BJKHBEAE_00981 or BJKHBEAE_01368 | -
rxn07987_c0: 3-oxoacyl-[acyl-carrier-protein] reductase (n-C12:1) | H+ + NADPH + 3-oxo-cis-dodec-5-enoyl-[acyl-carrier protein] ⇌ NADP + (R)-3-hydroxy-cis-dodec-5-enoyl-[acyl-carrier protein] | cytosol | 1.1.1.100 | BJKHBEAE_01366 | -
rxn07976_c0: 3-hydroxyacyl-[acyl-carrier-protein] dehydratase (n-C12:1) | (R)-3-hydroxy-cis-dodec-5-enoyl-[acyl-carrier protein] → H2O + trans-3-cis-5-dodecenoyl-[acyl-carrier protein] | cytosol | 4.2.1.59 | BJKHBEAE_00449 or BJKHBEAE_01671 | -
rxn08387_c0: enoyl-[acyl-carrier-protein] reductase (NADPH) (n-C12:1) | H+ + NADPH + trans-3-cis-5-dodecenoyl-[acyl-carrier protein] ⇌ NADP + cis-dodec-5-enoyl-[acyl-carrier protein] | cytosol | 1.3.1.10, 1.3.1.104, 1.3.1.39 | BJKHBEAE_02911 | -
rxn07998_c0: 3-oxoacyl-[acyl-carrier-protein] synthase (n-C14:1) | H+ + Malonyl-acyl-carrierprotein- + cis-dodec-5-enoyl-[acyl-carrier protein] → CO2 + ACP + 3-oxo-cis-myristol-7-eoyl-[acyl-carrier protein] | cytosol | 2.3.1.179, 2.3.1.41 | BJKHBEAE_00981 or BJKHBEAE_01368 | -
rxn07989_c0: 3-oxoacyl-[acyl-carrier-protein] reductase (n-C14:1) | H+ + NADPH + 3-oxo-cis-myristol-7-eoyl-[acyl-carrier protein] ⇌ NADP + (R)-3-hydroxy-cis-myristol-7-eoyl-[acyl-carrier protein] | cytosol | 1.1.1.100 | BJKHBEAE_01366 | -
rxn07977_c0: 3-hydroxyacyl-[acyl-carrier-protein] dehydratase (n-C14:1) | (R)-3-hydroxy-cis-myristol-7-eoyl-[acyl-carrier protein] → H2O + trans-3-cis-7-myristoleoyl-[acyl-carrier protein] | cytosol | 4.2.1.59 | BJKHBEAE_00449 or BJKHBEAE_01671 | -
rxn08391_c0: enoyl-[acyl-carrier-protein] reductase (NADPH) (n-C14:1) | H+ + NADPH + trans-3-cis-7-myristoleoyl-[acyl-carrier protein] ⇌ NADP + Tetradecenoyl-ACP | cytosol | 1.3.1.10, 1.3.1.104, 1.3.1.39 | BJKHBEAE_02911 | -
rxn08000_c0: 3-oxoacyl-[acyl-carrier-protein] synthase (n-C16:1) | H+ + Malonyl-acyl-carrierprotein- + Tetradecenoyl-ACP → CO2 + ACP + 3-oxo-cis-palm-9-eoyl-[acyl-carrier protein] | cytosol | 2.3.1.179, 2.3.1.41 | BJKHBEAE_00981 or BJKHBEAE_01368 | -
rxn07991_c0: 3-oxoacyl-[acyl-carrier-protein] reductase (n-C16:1) | H+ + NADPH + 3-oxo-cis-palm-9-eoyl-[acyl-carrier protein] ⇌ NADP + (R)-3-hydroxy-cis-palm-9-eoyl-[acyl-carrier protein] | cytosol | 1.1.1.100 | BJKHBEAE_01366 | -
rxn07978_c0: 3-hydroxyacyl-[acyl-carrier-protein] dehydratase (n-C16:1) | (R)-3-hydroxy-cis-palm-9-eoyl-[acyl-carrier protein] → H2O + trans-3-cis-9-palmitoleoyl-[acyl-carrier protein] | cytosol | 4.2.1.59 | BJKHBEAE_00449 or BJKHBEAE_01671 | -
rxn08395_c0: enoyl-[acyl-carrier-protein] reductase (NADPH) (n-C16:1) | H+ + NADPH + trans-3-cis-9-palmitoleoyl-[acyl-carrier protein] ⇌ NADP + Hexadecenoyl-ACP | cytosol | 1.3.1.10, 1.3.1.104, 1.3.1.39 | BJKHBEAE_02911 | -
rxn08002_c0: 3-oxoacyl-[acyl-carrier-protein] synthase (n-C18:1) | H+ + Malonyl-acyl-carrierprotein- + Hexadecenoyl-ACP → CO2 + ACP + 3-oxo-cis-vacc-11-enoyl-[acyl-carrier protein] | cytosol | 2.3.1.179, 2.3.1.41 | BJKHBEAE_00981 or BJKHBEAE_01368 | -
rxn07993_c0: 3-oxoacyl-[acyl-carrier-protein] reductase (n-C18:1) | H+ + NADPH + 3-oxo-cis-vacc-11-enoyl-[acyl-carrier protein] ⇌ NADP + (R)-3-hydroxy-cis-vacc-11-enoyl-[acyl-carrier protein] | cytosol | 1.1.1.100 | BJKHBEAE_01366 | -
rxn07980_c0: 3-hydroxyacyl-[acyl-carrier-protein] dehydratase (n-C18:1) | (R)-3-hydroxy-cis-vacc-11-enoyl-[acyl-carrier protein] → H2O + trans-3-cis-11-vacceoyl-[acyl-carrier protein] | cytosol | 4.2.1.59 | BJKHBEAE_00449 or BJKHBEAE_01671 | -
rxn08399_c0: enoyl-[acyl-carrier-protein] reductase (NADPH) (n-C18:1) | H+ + NADPH + trans-3-cis-11-vacceoyl-[acyl-carrier protein] ⇌ NADP + Octadecenoyl-ACP | cytosol | 1.3.1.10, 1.3.1.104, 1.3.1.39 | BJKHBEAE_02911 | -
rxn08448_c0: fatty-acid-CoA ligase (decanoate transport via vectoral Co-A coupling) | ATP [cytosol] + CoA [cytosol] + H+ [extracellular space] + Decanoate [extracellular space] → PPi [cytosol] + 2 H+ [cytosol] + AMP [cytosol] + Decanoyl-CoA [cytosol] | several | 6.2.1.2, 6.2.1.3 | BJKHBEAE_00184 or BJKHBEAE_00287 or BJKHBEAE_01531 | -
rxn08449_c0: fatty-acid-CoA ligase (dodecanoate transport via vectoral Co-A coupling) | ATP [cytosol] + CoA [cytosol] + H+ [extracellular space] + ddca [extracellular space] → PPi [cytosol] + 2 H+ [cytosol] + AMP [cytosol] + Lauroyl-CoA [cytosol] | several | 6.2.1.2, 6.2.1.3 | BJKHBEAE_00184 or BJKHBEAE_00287 or BJKHBEAE_01531 | -
rxn08450_c0: fatty-acid-CoA ligase (tetradecanoate transport via vectoral Co-A coupling) | ATP [cytosol] + CoA [cytosol] + H+ [extracellular space] + Myristic acid [extracellular space] → PPi [cytosol] + 2 H+ [cytosol] + AMP [cytosol] + Myristoyl-CoA [cytosol] | several | 6.2.1.2, 6.2.1.3 | BJKHBEAE_00184 or BJKHBEAE_00287 or BJKHBEAE_01531 | -
rxn08451_c0: fatty-acid-CoA ligase (tetradecenoate transport via vectoral Co-A coupling) | ATP [cytosol] + CoA [cytosol] + H+ [extracellular space] + tetradecenoate [extracellular space] → PPi [cytosol] + H+ [cytosol] + AMP [cytosol] + Tetradecenoyl-CoA [cytosol] | several | 6.2.1.2, 6.2.1.3 | BJKHBEAE_00184 or BJKHBEAE_00287 or BJKHBEAE_01531 | -
rxn08452_c0: fatty-acid-CoA ligase (hexadecanoate transport via vectoral Co-A coupling) | ATP [cytosol] + CoA [cytosol] + H+ [extracellular space] + Palmitate [extracellular space] → PPi [cytosol] + 2 H+ [cytosol] + AMP [cytosol] + Palmitoyl-CoA [cytosol] | several | 6.2.1.2, 6.2.1.3 | BJKHBEAE_00184 or BJKHBEAE_00287 or BJKHBEAE_01531 | -
rxn08453_c0: fatty-acid-CoA ligase (hexadecenoate transport via vectoral Co-A coupling) | ATP [cytosol] + CoA [cytosol] + H+ [extracellular space] + hexadecenoate [extracellular space] → PPi [cytosol] + H+ [cytosol] + AMP [cytosol] + Hexadecenoyl-CoA [cytosol] | several | 6.2.1.2, 6.2.1.3 | BJKHBEAE_00184 or BJKHBEAE_00287 or BJKHBEAE_01531 | -
rxn08454_c0: fatty-acid-CoA ligase (octadecanoate transport via vectoral Co-A coupling) | ATP [cytosol] + CoA [cytosol] + H+ [extracellular space] + ocdca [extracellular space] → PPi [cytosol] + 2 H+ [cytosol] + AMP [cytosol] + strcoa [cytosol] | several | 6.2.1.2, 6.2.1.3 | BJKHBEAE_00184 or BJKHBEAE_00287 or BJKHBEAE_01531 | -
rxn08455_c0: fatty-acid-CoA ligase (octadecenoate transport via vectoral Co-A coupling) | ATP [cytosol] + CoA [cytosol] + H+ [extracellular space] + octadecenoate [extracellular space] → PPi [cytosol] + H+ [cytosol] + AMP [cytosol] + Octadecenoyl-CoA [cytosol] | several | 6.2.1.2, 6.2.1.3 | BJKHBEAE_00184 or BJKHBEAE_00287 or BJKHBEAE_01531 | -
rxn08456_c0: fatty-acid-CoA ligase (hexanoate transport via vectoral Co-A coupling) | ATP [cytosol] + CoA [cytosol] + H+ [extracellular space] + Hexanoate [extracellular space] → PPi [cytosol] + 2 H+ [cytosol] + AMP [cytosol] + Hexanoyl-CoA [cytosol] | several | 6.2.1.2, 6.2.1.3 | BJKHBEAE_00184 or BJKHBEAE_00287 or BJKHBEAE_01531 | -
rxn08457_c0: fatty-acid-CoA ligase (octanoate transport via vectoral Co-A coupling) | ATP [cytosol] + CoA [cytosol] + H+ [extracellular space] + octanoate [extracellular space] → PPi [cytosol] + 2 H+ [cytosol] + AMP [cytosol] + Octanoyl-CoA [cytosol] | several | 6.2.1.2, 6.2.1.3 | BJKHBEAE_00184 or BJKHBEAE_00287 or BJKHBEAE_01531 | -
rxn09447_c0: fatty-acid--CoA ligase (octadecynoate) | ATP + CoA + octadecynoate → PPi + AMP + Octadecynoyl-CoA | cytosol | 6.2.1.2, 6.2.1.3 | BJKHBEAE_00184 or BJKHBEAE_00287 or BJKHBEAE_01531 | -
rxn09456_c0: fatty-acyl-ACP hydrolase | H2O + Octadecanoyl-ACP → H+ + ACP + ocdca | cytosol | 3.1.2.14 | BJKHBEAE_02559 | -
rxn09449_c0: acyl-coenzyme A ligase | ATP + CoA + ocdca → PPi + H+ + AMP + strcoa | cytosol | 6.2.1.2, 6.2.1.3 | BJKHBEAE_00184 or BJKHBEAE_00287 or BJKHBEAE_01531 | -
rxn10019_c0: fatty-acid--CoA ligase (Iso-C16:1) | ATP + CoA + Fatty acid (Iso-C16:1) ⇌ PPi + H+ + AMP + Iso-C16:1 CoA | cytosol | 6.2.1.2, 6.2.1.3 | BJKHBEAE_00184 or BJKHBEAE_00287 or BJKHBEAE_01531 | -
rxn10020_c0: fatty-acid--CoA ligase (anteiso-C17:1) | ATP + CoA + Fatty acid (Anteiso-C17:1) ⇌ PPi + H+ + AMP + Anteiso-C17:1 CoA | cytosol | 6.2.1.2, 6.2.1.3 | BJKHBEAE_00184 or BJKHBEAE_00287 or BJKHBEAE_01531 | -
rxn10021_c0: fatty-acid--CoA ligase (Iso-C17:1) | ATP + CoA + Fatty acid (Iso-C17:1) ⇌ PPi + H+ + AMP + Iso-C17:1 CoA | cytosol | 6.2.1.2, 6.2.1.3 | BJKHBEAE_00184 or BJKHBEAE_00287 or BJKHBEAE_01531 | -
rxn10404_c0: fatty-acid--CoA ligase (Iso-C14:0) | ATP + CoA + fa1 → PPi + AMP + Iso-C14:0 CoA | cytosol | 6.2.1.2, 6.2.1.3 | BJKHBEAE_00184 or BJKHBEAE_00287 or BJKHBEAE_01531 | -
rxn10405_c0: fatty-acid--CoA ligase (anteiso-C15:0) | ATP + CoA + fa4 → PPi + AMP + Anteiso-C15:0 CoA | cytosol | 6.2.1.2, 6.2.1.3 | BJKHBEAE_00184 or BJKHBEAE_00287 or BJKHBEAE_01531 | -
rxn10406_c0: fatty-acid--CoA ligase (Iso-C15:0) | ATP + CoA + fa3 → PPi + AMP + Iso-C15:0 CoA | cytosol | 6.2.1.2, 6.2.1.3 | BJKHBEAE_00184 or BJKHBEAE_00287 or BJKHBEAE_01531 | -
rxn10407_c0: fatty-acid--CoA ligase (Iso-C16:0) | ATP + CoA + fa6 → PPi + AMP + Iso-C16:0 CoA | cytosol | 6.2.1.2, 6.2.1.3 | BJKHBEAE_00184 or BJKHBEAE_00287 or BJKHBEAE_01531 | -
rxn10409_c0: fatty-acid--CoA ligase (Iso-C17:0) | ATP + CoA + fa11 → PPi + AMP + Iso-C17:0 CoA | cytosol | 6.2.1.2, 6.2.1.3 | BJKHBEAE_00184 or BJKHBEAE_00287 or BJKHBEAE_01531 | -
rxn12282_c0: acyl coa transferase (c18:1(c9)) | ATP + CoA + Oleate → PPi + H+ + AMP + cis-octadec-9-enoyl-coa | cytosol | 6.2.1.2, 6.2.1.3 | BJKHBEAE_00184 or BJKHBEAE_00287 or BJKHBEAE_01531 | -
rxn13667_c0: b-ketoacyl synthetase (Iso-C14:0) | 12 H+ + 8 NADPH + 4 Malonyl-acyl-carrierprotein- + Iso-C6:0 ACP → 4 H2O + 4 CO2 + 8 NADP + 4 ACP + Iso-C14:0 ACP | cytosol | 2.3.1.179, 2.3.1.41 | BJKHBEAE_00981 or BJKHBEAE_01368 | -
rxn13668_c0: b-ketoacyl synthetase (Iso-C15:0) | 12 H+ + 8 NADPH + 4 Malonyl-acyl-carrierprotein- + Iso-C7:0 ACP → 4 H2O + 4 CO2 + 8 NADP + 4 ACP + iso-C15:0 ACP | cytosol | 2.3.1.179, 2.3.1.41 | BJKHBEAE_00981 or BJKHBEAE_01368 | -
rxn13669_c0: b-ketoacyl synthetase (C15:0) | 15 H+ + 10 NADPH + 5 Malonyl-acyl-carrierprotein- + Fatty Acid (n-C5:0 ACP) → 5 H2O + 5 CO2 + 10 NADP + 5 ACP + pentadecanoyl-ACP (n-C15:0ACP) | cytosol | 2.3.1.179, 2.3.1.41 | BJKHBEAE_00981 or BJKHBEAE_01368 | -
rxn13671_c0: b-ketoacyl synthetase (Iso-C16:0) | 15 H+ + 10 NADPH + 5 Malonyl-acyl-carrierprotein- + Iso-C6:0 ACP → 5 H2O + 5 CO2 + 10 NADP + 5 ACP + Iso-C16:0 ACP | cytosol | 2.3.1.179, 2.3.1.41 | BJKHBEAE_00981 or BJKHBEAE_01368 | -
rxn13673_c0: b-ketoacyl synthetase (C17:0) | 18 H+ + 12 NADPH + 6 Malonyl-acyl-carrierprotein- + Fatty Acid (n-C5:0 ACP) → 6 H2O + 6 CO2 + 12 NADP + 6 ACP + heptadecanoyl-ACP (n-C17:0ACP) | cytosol | 2.3.1.179, 2.3.1.41 | BJKHBEAE_00981 or BJKHBEAE_01368 | -